AGORA 1.03 Eubacterium sulci ATCC 35585: Cholesterol metabolism
Organism: Eubacterium sulci ATCC 35585
4 reactions and 3 genes.

reaction | equation | compartment | EC | gene rule | PMID
Dimethylallyltranstransferase | Dimethylallyl diphosphate + Isopentenyl diphosphate -> Geranyl diphosphate + Diphosphate | cytosol | 2.5.1.1 | g.216330.CDS.269 and g.216330.CDS.269 and g.216330.CDS.269 and g.216330.CDS.269 | -
Geranyltranstransferase | Geranyl diphosphate + Isopentenyl diphosphate -> Farnesyl diphosphate + Diphosphate | cytosol | 2.5.1.10 | (g.216330.CDS.269 and g.216330.CDS.269 and g.216330.CDS.269 and g.216330.CDS.269) or g.216330.CDS.269 | -
Farnesyltranstransferase | Farnesyl diphosphate + Isopentenyl diphosphate -> 2-trans,6-trans,10-trans-geranylgeranyl diphosphate(3-) + Diphosphate | cytosol | 2.5.1.29 | g.216330.CDS.269 or g.216330.CDS.269 or g.216330.CDS.850 | -
Farnesyltranstransferase (Trans, Trans, Cis-Geranylgeranyl Diphosphate-Generating) | Farnesyl diphosphate + Isopentenyl diphosphate -> Diphosphate + trans,trans,cis-Geranylgeranyl diphosphate | cytosol | 2.5.1.- | g.216330.CDS.696 | -